Ubiquinone and other terpenoid-quinone biosynthesis in an organism or community that the file does not name
Subsystem of iLME620 (saranicolesousa/Project), a genome-scale metabolic model of an organism or community that the file does not name. It holds 8 reactions.

reaction | equation | compartment | EC | gene rule | PMID
chorismate hydroxymutase | chorismate <-> Isochorismate | unknownCompartment1 | 5.4.4.2 | - | -
2-succinyl-6-hydroxy-2,4-cyclohexadiene 1-carboxylate synthase | H+ + 2-Oxoglutarate + Isochorismate -> CO2 + 2-Succinyl-5-enolpyruvyl-6-hydroxy-3-cyclohexene-1-carboxylate | unknownCompartment1 | 2.2.1.9 | - | -
2-succinyl-6-hydroxy-2,4-cyclohexadiene-1-carboxylate synthase | 2-Succinyl-5-enolpyruvyl-6-hydroxy-3-cyclohexene-1-carboxylate -> Pyruvate + (1R,6R)-6-Hydroxy-2-succinylcyclohexa-2,4-diene-1-carboxylate | unknownCompartment1 | 4.2.99.20 | - | -
O-succinylbenzoate synthase | (1R,6R)-6-Hydroxy-2-succinylcyclohexa-2,4-diene-1-carboxylate -> H2O + 2-Succinylbenzoate | unknownCompartment1 | 4.2.1.113 | - | -
o-succinylbenzoate-CoA ligase | ATP + CoA + 2-Succinylbenzoate -> Diphosphate + AMP + O-Succinylbenzoyl-CoA | unknownCompartment1 | 6.2.1.26 | - | -
naphthoate synthase | O-Succinylbenzoyl-CoA -> CoA + 1,4-Dihydroxy-2-naphthoate | unknownCompartment1 | 4.1.3.36 | - | -
1,4-dihydroxy-2-naphthoate octaprenyltransferase | H+ + all-trans-Octaprenyl diphosphate + 1,4-Dihydroxy-2-naphthoate -> Diphosphate + CO2 + 2-Demethylmenaquinone | unknownCompartment1 | 2.5.1.74 | - | -
ubiquinone/menaquinone biosynthesis methyltransferase | S-Adenosyl-L-methionine + 2-Demethylmenaquinone -> H+ + Menaquinone + S-Adenosyl-L-homocysteine | unknownCompartment1 | 2.1.1.163 | - | -